Path2Models BMID000000142577: Butirosin and neomycin biosynthesis
Organism: Listeria monocytogenes SLCC2540
3 reactions and 2 genes.
The model assigns no subsystems; reactions are grouped by the KEGG pathway of their KEGG reaction, so a group may be only a fragment of its pathway. Arrows are two-way because the pipeline did not curate directions.

- H(+) + beta-D-glucose 6-phosphate(2-) + ADP <-> ATP + D-glucopyranose in the intracellular. ATP:D-glucose 6-phosphotransferase (EC 2.7.1.1, 2.7.1.2), encoded by LMOSLCC2540_1389. KEGG R00299.
- 2 H(+) + flavin mononucleotide + NADPH <-> FMNH2 + NADP(+) in the intracellular. FMNH2:NADP+ oxidoreductase (EC 1.5.1.-, 1.5.1.29, 1.5.1.38, 1.5.1.39), encoded by LMOSLCC2540_2386. KEGG R05706.
- 2 H(+) + NADH(2-) + flavin mononucleotide <-> FMNH2 + NAD(+) in the intracellular. FMNH2:NAD+ oxidoreductase (EC 1.5.1.-, 1.5.1.29, 1.5.1.39, 1.5.1.41, 1.5.1.42), encoded by LMOSLCC2540_2386. KEGG R05705.

Genes: LMOSLCC2540_1389, LMOSLCC2540_2386